iJO1366_Shen2013 (zakandrewking/hindsight): genome-scale metabolic model of Escherichia coli str. K-12 substr. MG1655
File iJO1366_Shen2013.json in the GitHub repository zakandrewking/hindsight.

The model has 2590 reactions, 1809 metabolites and 1366 genes. Metabolites by compartment: cytosol 1043, periplasm 442, extracellular space 324.

Subsystems (reactions, genes):
- Transport, Inner Membrane: 332, 248
- Extracellular exchange: 324, 0
- Transport, Outer Membrane Porin: 270, 7
- Glycerophospholipid Metabolism: 246, 24
- Cofactor and Prosthetic Group Biosynthesis: 219, 179
- Alternate Carbon Metabolism: 195, 178
- Nucleotide Salvage Pathway: 139, 77
- Cell Envelope Biosynthesis: 134, 53
- Inorganic Ion Transport and Metabolism: 112, 82
- Lipopolysaccharide Biosynthesis / Recycling: 71, 56
- Oxidative Phosphorylation: 52, 99
- Transport, Outer Membrane: 46, 24
- Membrane Lipid Metabolism: 41, 15
- Arginine and Proline Metabolism: 40, 41
- Murein Recycling: 38, 29
- Unassigned: 26, 34
- Purine and Pyrimidine Biosynthesis: 25, 22
- Tyrosine, Tryptophan, and Phenylalanine Metabolism: 23, 24
- tRNA Charging: 22, 24
- Glycolysis/Gluconeogenesis: 22, 33
- Threonine and Lysine Metabolism: 19, 20
- Valine, Leucine, and Isoleucine Metabolism: 16, 15
- Methionine Metabolism: 15, 15
- Murein Biosynthesis: 15, 10
- Citric Acid Cycle: 14, 22
- Glycine and Serine Metabolism: 14, 15
- Nitrogen Metabolism: 13, 16
- Cysteine Metabolism: 13, 25
- Pentose Phosphate Pathway: 12, 15
- Pyruvate Metabolism: 10, 39
- Histidine Metabolism: 10, 9
- Methylglyoxal Metabolism: 9, 8
- Alanine and Aspartate Metabolism: 9, 12
- Folate Metabolism: 9, 10
- Anaplerotic Reactions: 8, 10
- Intracellular demand: 6, 0
- Glutamate Metabolism: 6, 11
- Reactions with no subsystem: 6, 0
- Biomass and maintenance functions: 4, 2
- Glyoxylate Metabolism: 4, 4
- Exchange and demand reactions: 1, 0

Biomass reaction E. coli biomass objective function (iJO1366) - WT - with 53.95 GAM estimate: 0.000223 Pyridoxal 5'-phosphate [cytosol] + 2.4e-05 Co2+ [cytosol] + 0.007428 Iron (Fe3+) [cytosol] + 7e-06 Molybdopterin cytosine dinucleotide [cytosol] + 0.000223 Heme O [cytosol] + 0.000223 Riboflavin [cytosol] + 0.006744 Spermidine [cytosol] + 0.024805 DATP [cytosol] + 0.209684 L-Serine [cytosol] + 0.246506 L-Threonine [cytosol] + 0.000605 Two disacharide linked murein units, tripeptide crosslinked tetrapeptide (A2pm->D-ala) (middle of chain) [periplasm] + 0.000223 Enterochelin [cytosol] + 0.499149 L-Alanine [cytosol] + 0.000223 2-Demethylmenaquinol 8 [cytosol] + 0.149336 L-Methionine [cytosol] + 0.004952 Chloride [cytosol] + 0.255712 L-Glutamine [cytosol] + 0.000674 Copper [cytosol] + 0.000112 Nicotinamide adenine dinucleotide phosphate [cytosol] + 0.092056 L-Histidine [cytosol] + 0.000673 Three disacharide linked murein units (tetrapeptide crosslinked tetrapeptide (A2pm->D-ala) & tetrapeptide corsslinked tetrapeptide (A2pm->D-ala)) (middle of chain) [periplasm] + 0.008151 Core oligosaccharide lipid A [extracellular space] + 0.003805 Phosphatidylglycerol (dihexadec-9-enoyl, n-C16:1) [periplasm] + 0.024732 Phosphatidylethanolamine (dihexadec-9enoyl, n-C16:1) [periplasm] + 0.282306 L-Isoleucine [cytosol] + 0.000307 Nickel [cytosol] + 0.004439 Phosphatidylglycerol (dihexadec-9-enoyl, n-C16:1) [cytosol] + 0.009618 Phosphatidylethanolamine (dihexadec-9enoyl, n-C16:1) [cytosol] + 0.129799 CTP [cytosol] + 0.000223 Reduced glutathione [cytosol] + 0.008253 Magnesium [cytosol] + 0.000223 Menaquinol 8 [cytosol] + 0.411184 L-Valine [cytosol] + 54.12 ATP [cytosol] + 0.000658 Manganese [cytosol] + 2.5e-05 [2Fe-2S] iron-sulfur cluster [cytosol] + 0.004126 Sulfate [cytosol] + 0.000168 Coenzyme A [cytosol] + 0.000223 5,6,7,8-Tetrahydrofolate [cytosol] + 0.000279 Acetyl-CoA [cytosol] + 4.5e-05 Nicotinamide adenine dinucleotide - reduced [cytosol] + 0.005448 Two disacharide linked murein units, tetrapeptide corsslinked tetrapeptide (A2pm->D-ala) (middle of chain) [periplasm] + 0.000223 10-Formyltetrahydrofolate [cytosol] + 0.000223 5-Methyltetrahydrofolate [cytosol] + 0.000223 S-Adenosyl-L-methionine [cytosol] + 0.012379 Ammonium [cytosol] + 3e-06 Lipoate (protein bound) [cytosol] + 2e-06 Biotin [cytosol] + 0.000223 5,10-Methylenetetrahydrofolate [cytosol] + 0.000223 Ubiquinol-8 [cytosol] + 0.209121 GTP [cytosol] + 0.000223 Flavin adenine dinucleotide oxidized [cytosol] + 0.03327 Putrescine [cytosol] + 0.00118 Cardiolipin (tetraoctadec-11-enoyl, n-C18:1) [periplasm] + 0.088988 L-Cysteine [cytosol] + 0.140101 UTP [cytosol] + 7e-06 Molybdate [cytosol] + 0.004892 Phosphatidylglycerol (dihexadecanoyl, n-C16:0) [periplasm] + 0.255712 L-Glutamate [cytosol] + 0.031798 Phosphatidylethanolamine (dihexadecanoyl, n-C16:0) [periplasm] + 0.000248 [4Fe-4S] iron-sulfur cluster [cytosol] + 0.005707 Phosphatidylglycerol (dihexadecanoyl, n-C16:0) [cytosol] + 0.012366 Phosphatidylethanolamine (dihexadecanoyl, n-C16:0) [cytosol] + 0.024805 DTTP [cytosol] + 0.214798 L-Proline [cytosol] + 0.00229 Cardiolipin (tetrahexadec-9-enoyl, n-C16:1) [periplasm] + 0.001787 Nicotinamide adenine dinucleotide [cytosol] + 0.595297 Glycine [cytosol] + 0.004952 Calcium [cytosol] + 7e-06 Molybdopterin guanine dinucleotide [cytosol] + 0.180021 L-Phenylalanine [cytosol] + 0.133993 L-Tyrosine [cytosol] + 0.005381 Two linked disacharide tetrapeptide murein units (uncrosslinked, middle of chain) [periplasm] + 0.001345 Two linked disacharide tripeptide murein units (uncrosslinked, middle of chain) [periplasm] + 0.000335 Nicotinamide adenine dinucleotide phosphate - reduced [cytosol] + 0.234232 L-Asparagine [cytosol] + 0.18569 Potassium [cytosol] + 48.7529 H2O [cytosol] + 0.006388 Fe2+ [cytosol] + 0.012747 Phosphatidylethanolamine (dioctadec-11-enoyl, n-C18:1) [periplasm] + 5.5e-05 Undecaprenyl diphosphate [cytosol] + 0.000223 Thiamine diphosphate [cytosol] + 0.000223 Chorismate [cytosol] + 0.28742 L-Arginine [cytosol] + 0.004957 Phosphatidylethanolamine (dioctadec-11-enoyl, n-C18:1) [cytosol] + 0.055234 L-Tryptophan [cytosol] + 3.1e-05 Malonyl CoA [cytosol] + 0.002944 Cardiolipin (tetrahexadecanoyl, n-C16:0) [periplasm] + 0.025612 DGTP [cytosol] + 0.000116 Bis-molybdopterin guanine dinucleotide [cytosol] + 0.437778 L-Leucine [cytosol] + 0.333448 L-Lysine [cytosol] + 0.000223 Adenosylcobalamin [cytosol] + 0.001961 Phosphatidylglycerol (dioctadec-11-enoyl, n-C18:1) [periplasm] + 0.154187 Glycogen [cytosol] + 0.002288 Phosphatidylglycerol (dioctadec-11-enoyl, n-C18:1) [cytosol] + 0.234232 L-Aspartate [cytosol] + 9.8e-05 Succinyl-CoA [cytosol] + 0.000223 Protoheme [cytosol] + 0.025612 DCTP [cytosol] + 0.000223 Siroheme [cytosol] + 0.000324 Zinc [cytosol] => 0.749831 Diphosphate [cytosol] + 53.9459 Phosphate [cytosol] + 53.95 H+ [cytosol] + 53.95 ADP [cytosol]

Biomass reaction E. coli biomass objective function (iJO1366) - core - with 53.95 GAM estimate: 0.09158 L-Cysteine [cytosol] + 48.6015 H2O [cytosol] + 0.000223 Pyridoxal 5'-phosphate [cytosol] + 2.5e-05 Co2+ [cytosol] + 0.02106 Phosphatidylethanolamine (dihexadec-9enoyl, n-C16:1) [periplasm] + 0.006715 Fe2+ [cytosol] + 0.004338 Sulfate [cytosol] + 0.26316 L-Glutamate [cytosol] + 0.005205 Chloride [cytosol] + 0.000323 Nickel [cytosol] + 0.144104 UTP [cytosol] + 0.045946 Phosphatidylethanolamine (dihexadecanoyl, n-C16:0) [periplasm] + 5.5e-05 Undecaprenyl diphosphate [cytosol] + 0.007808 Iron (Fe3+) [cytosol] + 7e-06 Molybdate [cytosol] + 0.054154 Phosphatidylethanolamine (dihexadec-9enoyl, n-C16:1) [cytosol] + 0.00026 [4Fe-4S] iron-sulfur cluster [cytosol] + 0.133508 CTP [cytosol] + 0.027017 DCTP [cytosol] + 0.017868 Phosphatidylethanolamine (dihexadecanoyl, n-C16:0) [cytosol] + 0.056843 L-Tryptophan [cytosol] + 0.423162 L-Valine [cytosol] + 0.241055 L-Aspartate [cytosol] + 54.1248 ATP [cytosol] + 0.000223 Siroheme [cytosol] + 0.026166 DATP [cytosol] + 0.000691 Manganese [cytosol] + 0.221055 L-Proline [cytosol] + 2.6e-05 [2Fe-2S] iron-sulfur cluster [cytosol] + 0.008675 Magnesium [cytosol] + 0.290529 L-Isoleucine [cytosol] + 0.215792 L-Serine [cytosol] + 0.027017 DGTP [cytosol] + 0.000576 Coenzyme A [cytosol] + 0.000223 5,6,7,8-Tetrahydrofolate [cytosol] + 0.001831 Nicotinamide adenine dinucleotide [cytosol] + 0.253687 L-Threonine [cytosol] + 0.000223 Riboflavin [cytosol] + 0.612638 Glycine [cytosol] + 0.000122 Bis-molybdopterin guanine dinucleotide [cytosol] + 0.450531 L-Leucine [cytosol] + 0.343161 L-Lysine [cytosol] + 0.185265 L-Phenylalanine [cytosol] + 0.513689 L-Alanine [cytosol] + 0.005205 Calcium [cytosol] + 2e-06 Biotin [cytosol] + 0.153686 L-Methionine [cytosol] + 0.137896 L-Tyrosine [cytosol] + 0.000223 S-Adenosyl-L-methionine [cytosol] + 0.026166 DTTP [cytosol] + 0.013013 Ammonium [cytosol] + 0.26316 L-Glutamine [cytosol] + 0.000709 Copper [cytosol] + 0.000447 Nicotinamide adenine dinucleotide phosphate [cytosol] + 0.000223 5,10-Methylenetetrahydrofolate [cytosol] + 0.000223 2-Octaprenyl-6-hydroxyphenol [cytosol] + 0.000223 Thiamine diphosphate [cytosol] + 0.094738 L-Histidine [cytosol] + 0.241055 L-Asparagine [cytosol] + 0.000223 Protoheme [cytosol] + 0.000341 Zinc [cytosol] + 0.013894 Two disacharide linked murein units, pentapeptide crosslinked tetrapeptide (A2pm->D-ala) (middle of chain) [periplasm] + 0.215096 GTP [cytosol] + 0.000223 Flavin adenine dinucleotide oxidized [cytosol] + 0.295792 L-Arginine [cytosol] + 0.195193 Potassium [cytosol] + 0.000223 10-Formyltetrahydrofolate [cytosol] + 0.019456 KDO(2)-lipid IV(A) [extracellular space] => 53.95 ADP [cytosol] + 0.773903 Diphosphate [cytosol] + 53.9457 Phosphate [cytosol] + 53.95 H+ [cytosol]